SRR22360815_bin.4 (ParkinsonLab/Chicken_microbiome): anteiso-branched-chain fatty acid biosynthesis
Organism: an organism or community that the file does not name
35 reactions and 5 genes.

- H+ + NADH + But-2-enoyl-[acyl-carrier protein] => NAD + Butyryl-ACP in the cytosol. Butyryl-[acyl-carrier protein]:malonyl-CoA C-acyltransferase(decarboxylating, oxoacyl- and enoyl-reducing) (EC 1.3.1.9), encoded by k141_41766_2245_2994. KEGG R04429; MetaNetX MNXR108883.
- H+ + Butyryl-ACP + Malonyl-acyl-carrierprotein- => CO2 + ACP + 3-Oxohexanoyl-[acp] in the cytosol. butyryl-[acyl-carrier protein]:malonyl-[acyl-carrier-protein] C-acyltransferase (decarboxylating) (EC 2.3.1.179, 2.3.1.41), encoded by k141_109239_5695_6600 or k141_49352_230_1459. KEGG R04952; MetaNetX MNXR109245.
- H+ + NADH + (2E)-Tetradecenoyl-[acp] => NAD + Myristoyl-ACP in the cytosol. Tetradecanoyl-[acyl-carrier protein]:malonyl-CoA C-acyltransferase(decarboxylating, oxoacyl- and enoyl-reducing) (EC 1.3.1.9), encoded by k141_41766_2245_2994. KEGG R04966; MetaNetX MNXR109255.
- H+ + Myristoyl-ACP + Malonyl-acyl-carrierprotein- => CO2 + ACP + 3-oxohexadecanoyl-acp in the cytosol. Tetradecanoyl-[acyl-carrier protein]:malonyl-[acyl-carrier-protein] C-acyltransferase (decarboxylating) (EC 2.3.1.179, 2.3.1.41), encoded by k141_109239_5695_6600 or k141_49352_230_1459. KEGG R04968; MetaNetX MNXR109257.
- H+ + NADH + (2E)-Dodecenoyl-[acp] => NAD + Dodecanoyl-ACP in the cytosol. Dodecanoyl-[acyl-carrier protein]:malonyl-CoA C-acyltransferase(decarboxylating, oxoacyl- and enoyl-reducing) (EC 1.3.1.9), encoded by k141_41766_2245_2994. KEGG R04724; MetaNetX MNXR109080.
- H+ + Dodecanoyl-ACP + Malonyl-acyl-carrierprotein- => CO2 + ACP + 3-oxotetradecanoyl-acp in the cytosol. dodecanoyl-[acyl-carrier-protein]:malonyl-[acyl-carrier-protein] C-acyltransferase (decarboxylating) (EC 2.3.1.179, 2.3.1.41), encoded by k141_109239_5695_6600 or k141_49352_230_1459. KEGG R04726; MetaNetX MNXR109082.
- H2O + Dodecanoyl-ACP => H+ + ACP + ddca in the cytosol. Dodecanoyl-[acyl-carrier-protein] hydrolase (EC 3.1.2.21), encoded by k141_73354_2866_497. KEGG R04014; MetaNetX MNXR108591.
- H+ + NADH + (2E)-Octenoyl-[acp] => NAD + Octanoyl-ACP in the cytosol. Octanoyl-[acyl-carrier protein]:malonyl-CoA C-acyltransferase(decarboxylating, oxoacyl- and enoyl-reducing) (EC 1.3.1.9), encoded by k141_41766_2245_2994. KEGG R04958; MetaNetX MNXR109249.
- H+ + Octanoyl-ACP + Malonyl-acyl-carrierprotein- => CO2 + 3-oxodecanoyl-acp + ACP in the cytosol. Octanoyl-[acyl-carrier protein]:malonyl-[acyl-carrier-protein] C-acyltransferase (decarboxylating) (EC 2.3.1.179, 2.3.1.41), encoded by k141_109239_5695_6600 or k141_49352_230_1459. KEGG R04960; MetaNetX MNXR109251.
- H+ + NADH + (2E)-Hexenoyl-[acp] => NAD + Hexanoyl-ACP in the cytosol. Hexanoyl-[acyl-carrier protein]:malonyl-CoA C-acyltransferase(decarboxylating, oxoacyl- and enoyl-reducing) (EC 1.3.1.9), encoded by k141_41766_2245_2994. KEGG R04955; MetaNetX MNXR109246.
- H+ + Hexanoyl-ACP + Malonyl-acyl-carrierprotein- => CO2 + ACP + 3-oxooctanoyl-acp in the cytosol. hexanoyl-[acyl-carrier protein]:malonyl-[acyl-carrier-protein] C-acyltransferase (decarboxylating) (EC 2.3.1.179, 2.3.1.41), encoded by k141_109239_5695_6600 or k141_49352_230_1459. KEGG R04957; MetaNetX MNXR109248.
- H+ + NADH + (2E)-Decenoyl-[acp] => NAD + Decanoyl-ACP in the cytosol. Decanoyl-[acyl-carrier protein]:malonyl-CoA C-acyltransferase(decarboxylating, oxoacyl- and enoyl-reducing) (EC 1.3.1.9), encoded by k141_41766_2245_2994. KEGG R04961; MetaNetX MNXR109252.
- H+ + Decanoyl-ACP + Malonyl-acyl-carrierprotein- => CO2 + ACP + 3-oxododecanoyl-acp in the cytosol. Decanoyl-[acyl-carrier protein]:malonyl-[acyl-carrier-protein] C-acyltransferase (decarboxylating) (EC 2.3.1.179, 2.3.1.41), encoded by k141_109239_5695_6600 or k141_49352_230_1459. KEGG R04963; MetaNetX MNXR109254.
- H+ + NADH + (2E)-Hexadecenoyl-[acp] => NAD + hexadecanoyl-acp in the cytosol. Hexadecanoyl-[acyl-carrier protein]:malonyl-CoA C-acyltransferase(decarboxylating, oxoacyl- and enoyl-reducing) (EC 1.3.1.9), encoded by k141_41766_2245_2994. KEGG R04969; MetaNetX MNXR109258.
- H+ + Malonyl-acyl-carrierprotein- + Acetyl-ACP => CO2 + ACP + Acetoacetyl-ACP in the cytosol. Acyl-[acyl-carrier-protein]:malonyl-[acyl-carrier-protein] C-acyltransferase (decarboxylating) (EC 2.3.1.179, 2.3.1.41), encoded by k141_109239_5695_6600 or k141_49352_230_1459. KEGG R04355; MetaNetX MNXR100912.
- H+ + NADPH + (2E)-Tetradecenoyl-[acp] => NADP + Myristoyl-ACP in the cytosol. Tetradecanoyl-[acyl-carrier protein]:malonyl-CoA C-acyltransferase(decarboxylating, oxoacyl- and enoyl-reducing and thioester-hydrolysing) (EC 1.3.1.39, 1.3.1.10), encoded by k141_41766_2248_3000. KEGG R04967; MetaNetX MNXR109256.
- H+ + NADPH + (2E)-Octenoyl-[acp] => NADP + Octanoyl-ACP in the cytosol. Octanoyl-[acyl-carrier protein]:malonyl-CoA C-acyltransferase(decarboxylating, oxoacyl- and enoyl-reducing and thioester-hydrolysing) (EC 1.3.1.39, 1.3.1.10), encoded by k141_41766_2248_3000. KEGG R04959; MetaNetX MNXR109250.
- H+ + NADPH + But-2-enoyl-[acyl-carrier protein] => NADP + Butyryl-ACP in the cytosol. Butyryl-[acyl-carrier protein]:malonyl-CoA C-acyltransferase(decarboxylating, oxoacyl- and enoyl-reducing and thioester-hydrolysing) (EC 1.3.1.39, 1.3.1.10), encoded by k141_41766_2248_3000. KEGG R04430; MetaNetX MNXR108884.
- H+ + NADPH + (2E)-Hexadecenoyl-[acp] => NADP + hexadecanoyl-acp in the cytosol. Hexadecanoyl-[acyl-carrier protein:malonyl-CoA C-acyltransferase(decarboxylating, oxoacyl- and enoyl-reducing and thioester-hydrolysing) (EC 1.3.1.39, 1.3.1.10), encoded by k141_41766_2248_3000. KEGG R04970; MetaNetX MNXR109259.
- H+ + NADPH + (2E)-Dodecenoyl-[acp] => NADP + Dodecanoyl-ACP in the cytosol. Dodecanoyl-[acyl-carrier protein]: malonyl-CoA C-acyltransferase(decarboxylating, oxoacyl- and enoyl-reducing and thioester-hydrolysing) (EC 1.3.1.39, 1.3.1.10), encoded by k141_41766_2248_3000. KEGG R04725; MetaNetX MNXR109081.
- H+ + NADPH + (2E)-Decenoyl-[acp] => NADP + Decanoyl-ACP in the cytosol. Decanoyl-[acyl-carrier protein]:malonyl-CoA C-acyltransferase(decarboxylating, oxoacyl- and enoyl-reducing and thioester-hydrolysing) (EC 1.3.1.39, 1.3.1.10), encoded by k141_41766_2248_3000. KEGG R04962; MetaNetX MNXR109253.
- H+ + NADPH + (2E)-Hexenoyl-[acp] => NADP + Hexanoyl-ACP in the cytosol. Hexanoyl-[acyl-carrier protein]:oxoacyl- and enoyl-reducing and thioester-hydrolysing) (EC 1.3.1.39, 1.3.1.10), encoded by k141_41766_2248_3000. KEGG R04956; MetaNetX MNXR109247.
- H+ + NADH + trans-2,3-Dehydroacyl-[acyl-carrier protein] => NAD + Acyl-[acyl-carrier protein] in the cytosol. acyl-[acyl-carrier-protein]:NAD+ oxidoreductase (EC 1.3.1.9), encoded by k141_41766_2245_2994. KEGG R01403; MetaNetX MNXR106970.
- H+ + NADPH + trans-2,3-Dehydroacyl-[acyl-carrier protein] => NADP + Acyl-[acyl-carrier protein] in the cytosol. Acyl-[acyl-carrier protein]:NADP+ oxidoreductase (A-specific) (EC 1.3.1.39, 1.3.1.10), encoded by k141_41766_2248_3000. KEGG R01404; MetaNetX MNXR106971.
- H+ + NADH + (2E)-Octadecenoyl-[acp] => NAD + Stearoyl-[acyl-carrier protein] in the cytosol. rxn07579 (EC 1.3.1.9), encoded by k141_41766_2245_2994. KEGG R07765; MetaNetX MNXR111353.
- H+ + NADH + trans-3-cis-5-dodecenoyl-[acyl-carrier protein] <=> NAD + cis-dodec-5-enoyl-[acyl-carrier protein] in the cytosol. enoyl-[acyl-carrier-protein] reductase (NADH) (n-C12:1) (EC 1.3.1.9), encoded by k141_41766_2245_2994.
- H+ + NADPH + trans-3-cis-5-dodecenoyl-[acyl-carrier protein] <=> NADP + cis-dodec-5-enoyl-[acyl-carrier protein] in the cytosol. enoyl-[acyl-carrier-protein] reductase (NADPH) (n-C12:1) (EC 1.3.1.39, 1.3.1.10), encoded by k141_41766_2248_3000.
- H+ + NADH + trans-3-cis-7-myristoleoyl-[acyl-carrier protein] <=> NAD + Tetradecenoyl-ACP in the cytosol. enoyl-[acyl-carrier-protein] reductase (NADH) (n-C14:1) (EC 1.3.1.9), encoded by k141_41766_2245_2994.
- H+ + NADPH + trans-3-cis-7-myristoleoyl-[acyl-carrier protein] <=> NADP + Tetradecenoyl-ACP in the cytosol. enoyl-[acyl-carrier-protein] reductase (NADPH) (n-C14:1) (EC 1.3.1.39, 1.3.1.10), encoded by k141_41766_2248_3000.
- H+ + NADH + (2E)-Hexadecenoyl-[acp] => NAD + Palmitoyl-ACP in the cytosol. trans hexadecenoyl-[acp] reductase (EC 1.3.1.9), encoded by k141_41766_2245_2994.
- H+ + NADPH + (2E)-Hexadecenoyl-[acp] <=> NADP + Palmitoyl-ACP in the cytosol. trans hexadecenoyl-[acp] reductase (NADPH, B-specific) (EC 1.3.1.39, 1.3.1.10), encoded by k141_41766_2248_3000.
- H+ + NADH + trans-3-cis-9-palmitoleoyl-[acyl-carrier protein] <=> NAD + Hexadecenoyl-ACP in the cytosol. enoyl-[acyl-carrier-protein] reductase (NADH) (n-C16:1) (EC 1.3.1.9), encoded by k141_41766_2245_2994.
- H+ + NADPH + trans-3-cis-9-palmitoleoyl-[acyl-carrier protein] <=> NADP + Hexadecenoyl-ACP in the cytosol. enoyl-[acyl-carrier-protein] reductase (NADPH) (n-C16:1) (EC 1.3.1.39, 1.3.1.10), encoded by k141_41766_2248_3000.
- H+ + NADH + trans-3-cis-11-vacceoyl-[acyl-carrier protein] <=> NAD + Octadecenoyl-ACP in the cytosol. enoyl-[acyl-carrier-protein] reductase (NADH) (n-C18:1) (EC 1.3.1.9), encoded by k141_41766_2245_2994.
- H+ + NADPH + trans-3-cis-11-vacceoyl-[acyl-carrier protein] <=> NADP + Octadecenoyl-ACP in the cytosol. enoyl-[acyl-carrier-protein] reductase (NADPH) (n-C18:1) (EC 1.3.1.39, 1.3.1.10), encoded by k141_41766_2248_3000.